One subsystem of Model Exported from COBRA Toolbox (emilpaulitz/PCM), a genome-scale metabolic model of an organism or community that the file does not name: 7 reactions and 1 gene.

1. UTP:N-acetyl-alpha-D-glucosamine-1-phosphate uridylyltransferase
   Uridine triphosphate + H+, proton + N-Acetyl-alpha-D-glucosamine 1-phosphate → Diphosphate, Pyrophosphate + UDP-N-acetyl-alpha-D-glucosamine  (chloroplast)
   Note: Evidence and GPR from Uniprot or BRENDA

2. L-glutamine:D-fructose-6-phosphate isomerase (deaminating);
   Glutamine + D-Fructose 6-phosphate → Glutamate + H+, proton + D-Glucosamine 6-phosphate  (chloroplast)
   Note: Evidence and GPR from Uniprot or BRENDA

3. L-glutamine:D-fructose-6-phosphate isomerase (deaminating); (reversible)
   Glutamate + H+, proton + D-Glucosamine 6-phosphate → Glutamine + D-Fructose 6-phosphate  (chloroplast)
   Note: Evidence and GPR from Uniprot or BRENDA

4. alpha-D-Glucose 6-phosphate ketol-isomerase (reversible), EC 5.3.1.9
   D-Fructose 6-phosphate → alpha-D-Glucose 6-phosphate  (chloroplast)
   Genes: ATCol_0_4G35980

5. alpha-D-Glucose 6-phosphate ketol-isomerase, EC 5.3.1.9
   alpha-D-Glucose 6-phosphate → D-Fructose 6-phosphate  (chloroplast)
   Genes: ATCol_0_4G35980

6. N-acetyl-D-glucosamine 1-phosphate 1,6-phosphomutase
   N-Acetyl-D-glucosamine 6-phosphate → N-Acetyl-alpha-D-glucosamine 1-phosphate  (chloroplast)
   Note: Evidence and GPR from Uniprot or BRENDA

7. N-acetyl-D-glucosamine 1-phosphate 1,6-phosphomutase (reversible)
   N-Acetyl-alpha-D-glucosamine 1-phosphate → N-Acetyl-D-glucosamine 6-phosphate  (chloroplast)
   Note: Evidence and GPR from Uniprot or BRENDA

Subsystem: MetaCyc:UDP-N-acetyl-D-glucosamine biosynthesis II